glycine betaine degradation I in an organism or community that the file does not name
Subsystem of filtered-Reactions.tbl (DriesClose/Validation-PaRMMoSaHN), a genome-scale metabolic model of an organism or community that the file does not name. It holds 5 reactions and 3 genes.

1. L-serine ammonia-lyase, EC 4.3.1.17, 4.2.1.13
   L-Serine → Pyruvate + NH3  (cytosol)
   Genes: HFBJIN_22905 and HFBJIN_22910

2. L-Serine hydro-lyase (deaminating), EC 4.3.1.17, 4.2.1.13
   L-Serine ⇌ H2O + Dehydroalanine  (cytosol)
   Genes: HFBJIN_22905 and HFBJIN_22910

3. 2-Aminoacrylate aminohydrolase, EC 4.3.1.17, 4.2.1.13
   H2O + Dehydroalanine → Pyruvate + NH3  (cytosol)
   Genes: HFBJIN_22905 and HFBJIN_22910

4. 5,10-Methylenetetrahydrofolate:glycine hydroxymethyltransferase, EC 2.1.2.1
   H2O + Glycine + 5-10-Methylenetetrahydrofolate ⇌ L-Serine + Tetrahydrofolate  (cytosol)
   Genes: HFBJIN_09645

5. 5,10-methylenetetrahydromethanopterin:glycine hydroxymethyltransferase, EC 2.1.2.1
   L-Serine + H4MPT → H2O + Glycine + 5,10-Methylenetetrahydromethanopterin  (cytosol)
   Genes: HFBJIN_09645

Genes: HFBJIN_22905, HFBJIN_22910, HFBJIN_09645